One subsystem of Generated by homology with MetaCyc database (JunGeng/Microbiota-D3), a genome-scale metabolic model of Clostridium sp. HGF2: 3 reactions and 4 genes.

1. glycerol-3-phosphate dehydrogenase, EC 1.1.1.94
   glycerone phosphate + NADH-P-OR-NOP + H+ => sn-glycerol 3-phosphate + NAD(P)+  (system)
   Genes: WP_002606042.1 or WP_002609061.1

2. ADP-glucose pyrophosphorylase;glucose 1-phosphate adenylyltransferase;glucose-1-phosphate adenylyltransferase, EC 2.7.7.27
   ATP + alpha-D-glucopyranose 1-phosphate + H+ => ADP-alpha-D-glucose + diphosphate  (system)
   Genes: WP_008818468.1

3. phosphoglucomutase;alpha-phosphoglucomutase, EC 5.4.2.2
   alpha-D-glucopyranose 1-phosphate <=> D-glucose-6-phosphate  (system)
   Genes: WP_009589170.1

Subsystem: glucosylglycerol biosynthesis